AGORA2 Klebsiella pneumoniae subsp pneumoniae KPNIH1: Tyrosine metabolism
Organism: Klebsiella pneumoniae subsp pneumoniae KPNIH1
22 reactions and 57 genes.
Reactions are grouped by the subsystem they have in other AGORA2 strains.

- 3,4-Dihydroxymandelaldehyde + proton + Nicotinamide adenine dinucleotide - reduced <-> 3,4-Dihydroxyphenylethyleneglycol + Nicotinamide adenine dinucleotide in the cytoplasm. 3, 4-Dihydroxyphenylethyleneglycol:NAD+ Oxidoreductase (EC 1.1.1.1), encoded by KPNIH1_RS16245 or WP_002904422.1 or WP_004151164.1 or KPNIH1_RS14430 or WP_004151427.1 or KPNIH1_RS25805 or KPNIH1_RS26645 or KPNIH1_RS02905 or WP_002901258.1 or KPNIH1_RS13190 or WP_004151585.1 or KPNIH1_RS15275 or WP_002901714.1 or WP_002886990.1.
- 3-Hydroxyphenylacetate + proton + Nicotinamide adenine dinucleotide - reduced + O2 -> (3,4-dihydroxyphenyl)acetate + Water + Nicotinamide adenine dinucleotide in the cytoplasm. 3-Hydroxyphenylacetate,NADH:oxygen oxidoreductase (3-hydroxylating) (EC 1.14.13.3), encoded by WP_002887467.1 or KPNIH1_RS03370.
- (3,4-dihydroxyphenyl)acetate + O2 -> 5-Carboxymethyl-2-hydroxymuconate semialdehyde + proton in the cytoplasm. 3,4-dihydroxyphenylacetate 2,3-dioxygenase (EC 1.13.11.15), encoded by WP_002887492.1 or KPNIH1_RS03400 or KPNIH1_RS03400 or WP_002887492.1.
- 5-Carboxymethyl-2-hydroxymuconate semialdehyde + Water + Nicotinamide adenine dinucleotide -> 5-Carboxymethyl-2-hydroxymuconate + 2 proton + Nicotinamide adenine dinucleotide - reduced in the cytoplasm. 4 carboxy 2 hydroxymuconate 6 semialdehyde dehydrogenase (EC 1.1.1.312), encoded by KPNIH1_RS03405 or WP_002887494.1.
- 5-Carboxymethyl-2-hydroxymuconate <-> 5-Carboxy-2-oxohept-3-enedioate in the cytoplasm. 5 carboxymethyl 2 hydroxymuconate delta isomerase (EC 5.3.3.10), encoded by KPNIH1_RS03395.
- 5-Carboxy-2-oxohept-3-enedioate + proton -> 2-Hydroxyhepta-2-4-dienedioate + Carbon dioxide in the cytoplasm. 5 carboxy 2 oxohept 3 enedioate decarboxylation (EC 4.1.1.68), encoded by KPNIH1_RS03410 or KPNIH1_RS03415.
- 2-Hydroxyhepta-2-4-dienedioate <-> 2-Oxohept-3-ene-1,7-dioate in the cytoplasm. 2-hydroxyhepta-2,4-diene-1,7-dioate isomerase (EC 4.1.1.68), encoded by KPNIH1_RS03410 or WP_002887500.1 or WP_002887498.1 or KPNIH1_RS03415.
- 2-Oxohept-3-ene-1,7-dioate + Water -> 2,4-Dihydroxyhept-2-enedioate in the cytoplasm. 2-oxo-hept-3-ene-1,7-dioate hydratase (EC 4.2.1.-), encoded by WP_002887487.1 or KPNIH1_RS03390.
- 2,4-Dihydroxyhept-2-enedioate -> Pyruvate + Succinic semialdehyde in the cytoplasm. 2,4-dihydroxyhept-2-ene-1,7-dioic acid aldolase (EC 4.1.2.52), encoded by KPNIH1_RS03385.
- L-dopachromate <-> 5,6-dihydroxyindole-2-carboxylate in the cytoplasm. Dopachrome Tautomerase (EC 5.3.3.12), encoded by KPNIH1_RS26780.
- L-Arogenate + Nicotinamide adenine dinucleotide <-> Carbon dioxide + Nicotinamide adenine dinucleotide - reduced + L-tyrosine in the cytoplasm. Arogenate dehydrogenase (NAD+) (EC 1.3.1.43), encoded by 1087440.3.671_10_23.peg.
- S-Adenosyl-L-methionine + Nicotinamide adenine dinucleotide phosphate - reduced + L-tyrosine <-> 5-Deoxyadenosine + proton + Iminoglycine + L-methionine + Nicotinamide adenine dinucleotide phosphate + p-Cresol in the cytoplasm. 2-iminoacetate synthase, encoded by 1087440.3.4953.peg.
- 2-Oxoglutarate + L-tyrosine <-> 3-(4-hydroxyphenyl)pyruvate + L-glutamate in the cytoplasm. Tyrosine Transaminase (EC 2.6.1.1, 2.6.1.5, 2.6.1.57, 2.6.1.9), encoded by 1087440.3.1393_21.peg or 1087440.3.1595_21.peg or 1087440.3.1613_21.peg or 1087440.3.211_21.peg or 1087440.3.2642_16.peg or 1087440.3.2646_21.peg or 1087440.3.2970_21.peg or 1087440.3.2971_21.peg or 1087440.3.3170_16.peg or 1087440.3.381_21.peg or 1087440.3.5317_20.peg or 1087440.3.779_21.peg.
- 3-(4-hydroxyphenyl)pyruvate + O2 -> Carbon dioxide + homogentisate in the cytoplasm. 4-Hydroxyphenylpyruvate:Oxygen Oxidoreductase (EC 1.13.11.27), encoded by WP_004151843.1 or KPNIH1_RS15850 or WP_004151843.1 or KPNIH1_RS15850.
- 2 3-(4-hydroxyphenyl)pyruvate + O2 -> 2 4-hydroxyphenylacetate + 2 Carbon dioxide in the cytoplasm. 4-Hydroxyphenylpyruvate:oxygen oxidoreductase (decarboxylating), encoded by WP_002896406.1.
- 4-hydroxyphenylacetate + proton + Nicotinamide adenine dinucleotide - reduced + O2 -> (3,4-dihydroxyphenyl)acetate + Water + Nicotinamide adenine dinucleotide in the cytoplasm. 4-hydroxyphenylacetate,nadh[c]:oxygen oxidoreductase (3-hydroxylating) (EC 1.14.13.3), encoded by KPNIH1_RS03370 or WP_002887467.1.
- Maleylpyruvate <-> 3-Fumarylpyruvate in the cytoplasm. 3-Maleylpyruvate cis-trans-isomerase, encoded by WP_002891856.1 or WP_002920140.1.
- Nicotinamide adenine dinucleotide + Prephenate -> 3-(4-hydroxyphenyl)pyruvate + Carbon dioxide + Nicotinamide adenine dinucleotide - reduced in the cytoplasm. prephenate dehydrogenase (EC 1.3.1.12), encoded by 1087440.3.671_10_23.peg.
- Nicotinamide adenine dinucleotide phosphate + Prephenate -> 3-(4-hydroxyphenyl)pyruvate + Carbon dioxide + Nicotinamide adenine dinucleotide phosphate - reduced in the cytoplasm. PrephenateNADP+ oxidoreductase(decarboxylating) (EC 1.3.1.13), encoded by KPNIH1_RS20430.
- ATP + proton + Protein tyrosine <-> Protein Tyrosine Phosphate + ADP in the cytoplasm. ATP:[protein]-L-tyrosine O-phosphotransferase (receptor-type), encoded by WP_002917727.1 or WP_004152838.1 or WP_004141189.1 or WP_002906026.1 or WP_002888340.1 or WP_004150925.1.
- S-Adenosyl-L-methionine + Tyramine -> N-methyltyraminium + S-Adenosyl-L-homocysteine + proton in the cytoplasm. Catechol O-Methyltransferase (EC 2.1.1.6), encoded by KPNIH1_RS21920.
- Water + O2 + Tyramine -> (4-hydroxyphenyl)acetaldehyde + Hydrogen peroxide + Ammonium in the cytoplasm. Tyramine:Oxygen Oxidoreductase (Deaminating) (Flavin-Containing) (Cytosol) (EC 1.4.3.21, 1.4.3.4, 1.4.9.2, 1.4.99.4), encoded by KPNIH1_RS12275.

Genes: 1087440.3.4953.peg, KPNIH1_RS16245, WP_002904422.1, WP_004151164.1, KPNIH1_RS14430, WP_004151427.1, KPNIH1_RS25805, KPNIH1_RS26645, KPNIH1_RS02905, WP_002901258.1, KPNIH1_RS13190, WP_004151585.1, KPNIH1_RS15275, WP_002901714.1, WP_002886990.1, WP_004151843.1, KPNIH1_RS15850, WP_002896406.1, WP_002887467.1, KPNIH1_RS03370, KPNIH1_RS03405, WP_002887494.1, KPNIH1_RS03410, KPNIH1_RS03415, KPNIH1_RS03395, KPNIH1_RS26780, KPNIH1_RS03385, WP_002887492.1, KPNIH1_RS03400, WP_002887500.1, WP_002887498.1, 1087440.3.671_10_23.peg, WP_002891856.1, WP_002920140.1, WP_002887487.1, KPNIH1_RS03390, KPNIH1_RS20430, WP_002917727.1, WP_004152838.1, WP_004141189.1, WP_002906026.1, WP_002888340.1, WP_004150925.1, KPNIH1_RS21920, KPNIH1_RS12275, 1087440.3.1393_21.peg, 1087440.3.1595_21.peg, 1087440.3.1613_21.peg, 1087440.3.211_21.peg, 1087440.3.2642_16.peg, 1087440.3.2646_21.peg, 1087440.3.2970_21.peg, 1087440.3.2971_21.peg, 1087440.3.3170_16.peg, 1087440.3.381_21.peg, 1087440.3.5317_20.peg, 1087440.3.779_21.peg